# De Novo Triacylglycerol Biosynthesis TG(20:3(5Z,8Z,11Z)/20:4(5Z,8Z,11Z,14Z)/22:5(4Z,7Z,10Z,13Z,16Z)) (SMP0091899, PW092920)

Organism: Rattus norvegicus
Category: Metabolic

## Steps
1. NADH + Dihydroxyacetone phosphate + Hydrogen Ion => NAD + Glycerol 3-phosphate; catalysed by Glycerol-3-phosphate dehydrogenase [NAD(+)], cytoplasmic (Gpd1l)
2. Meadoyl-CoA + Glycerol 3-phosphate => Coenzyme A + LPA(20:3(5Z,8Z,11Z)/0:0); catalysed by Glycerol-3-phosphate acyltransferase 2, mitochondrial (Gpat2)
3. Transport: LPA(20:3(5Z,8Z,11Z)/0:0) [Mitochondrial Outer Membrane] => LPA(20:3(5Z,8Z,11Z)/0:0) [Endoplasmic Reticulum Membrane]
4. Arachidonyl-CoA + LPA(20:3(5Z,8Z,11Z)/0:0) => Coenzyme A + PA(20:3(5Z,8Z,11Z)/20:4(5Z,8Z,11Z,14Z)); catalysed by 1-acylglycerol-3-phosphate O-acyltransferase 1
5. PA(20:3(5Z,8Z,11Z)/20:4(5Z,8Z,11Z,14Z)) + Water => DG(20:3(5Z,8Z,11Z)/20:4(5Z,8Z,11Z,14Z)/0:0) + Phosphate; catalysed by Lipin 2
6. DG(20:3(5Z,8Z,11Z)/20:4(5Z,8Z,11Z,14Z)/0:0) + Osbondoyl-CoA => Coenzyme A + TG(20:3(5Z,8Z,11Z)/20:4(5Z,8Z,11Z,14Z)/22:5(4Z,7Z,10Z,13Z,16Z)); catalysed by Diacylglycerol O-acyltransferase (Dgat1)

## Linked pathways
Glycolysis via Dihydroxyacetone phosphate

## Proteins
Glycerol-3-phosphate dehydrogenase [NAD(+)] (Gpd1l, D3ZAP9); Glycerol-3-phosphate acyltransferase 2, mitochondrial (Gpat2, D3ZI76); 1-acylglycerol-3-phosphate O-acyltransferase 1; Lipin 2; Diacylglycerol O-acyltransferase 1 (Dgat1, Q9ERM3)

## Metabolites
Arachidonyl-CoA; Coenzyme A; DG(20:3(5Z,8Z,11Z)/20:4(5Z,8Z,11Z,14Z)/0:0); Dihydroxyacetone phosphate; Glycerol 3-phosphate; Hydrogen Ion; LPA(20:3(5Z,8Z,11Z)/0:0); Meadoyl-CoA; NAD; NADH; Osbondoyl-CoA; PA(20:3(5Z,8Z,11Z)/20:4(5Z,8Z,11Z,14Z)); Phosphate; TG(20:3(5Z,8Z,11Z)/20:4(5Z,8Z,11Z,14Z)/22:5(4Z,7Z,10Z,13Z,16Z)); Water

## Summary
A triglyceride (TG, triacylglycerol, TAG, or triacylglyceride) is an ester derived from glycerol and three fatty acids. Triglycerides are the main constituents of body fat in humans and other animals, as well as vegetable fat. They are also present in the blood to enable the bidirectional transference of adipose fat and blood glucose from the liver, and are a major component of human skin oils (Wikipedia). De novo biosynthesis of triglycerides is also known as the phosphatidic acid pathway, and it is mainly associated with the liver and adipose tissue. All membrane-localized enzymes are coloured dark green in the image. First, dihydroxyacetone phosphate (or glycerone phosphate) from glycolysis is used by the cytosolic enzyme glycerol-3-phosphate dehydrogenase [NAD(+)] to synthesize sn-glycerol 3-phosphate. Second, the mitochondrial outer membrane enzyme glycerol-3-phosphate acyltransferase esterifies an acyl-group to the sn-1 position of sn-glycerol 3-phosphate to form 1-acyl-sn-glycerol 3-phosphate (lysophosphatidic acid or LPA). The next three steps are localized to the endoplasmic reticulum membrane. The enzyme 1-acyl-sn-glycerol-3-phosphate acyltransferase converts LPA into phosphatidic acid (1,2-diacyl-sn-glycerol 3-phosphate) by esterifying an acyl-group to the sn-2 position of the glycerol backbone. Next, magnesium-dependent phosphatidate phosphatase catalyzes the conversion of phosphatidic acid into diacylglycerol. Last, the enzyme diacylglycerol O-acyltransferase synthesizes triacylglycerol from diacylglycerol and a fatty acyl-CoA.